output_orthofinder_from_CFT073 (PaulineGHG/aucomana): L-isoleucine biosynthesis IV
Organism: an organism or community that the file does not name
4 reactions and 9 genes.

1. 2-aceto-2-hydroxy-butyrate synthase
   H+ + pyruvate + 2-oxobutanoate => (S)-2-aceto-2-hydroxybutanoate + CO2  (cytosol)
   Genes: (LF82_1109) or (LF82_1107) or (LF82_1102) or (LF82_1108) or (LF82_1110) or (LF82_1106)

2. Branched-chain amino acid aminotransferase
   L-isoleucine + 2-oxoglutarate <=> L-glutamate + (3S)-3-methyl-2-oxopentanoate  (cytosol)
   Genes: LF82_1105

3. 2,3-Dihydroxy-3-methylvalerate dehydratase
   (R)-2,3-dihydroxy-3-methylpentanoate => H2O + (3S)-3-methyl-2-oxopentanoate  (cytosol)
   Genes: LF82_1104

4. Propionate--CoA ligase
   coenzyme A + propanoate + ATP => propanoyl-CoA + diphosphate + AMP  (cytosol)
   Genes: LF82_1742

Genes: LF82_1109, LF82_1107, LF82_1102, LF82_1108, LF82_1110, LF82_1106, LF82_1105, LF82_1104, LF82_1742